Model Exported from COBRA Toolbox (CarolinSchulte/bacteroid-metabolism): Central carbon metabolism
Organism: an organism or community that the file does not name
44 reactions and 51 genes.

- NAD + L-Malate => NADH + CO2 + Pyruvate in the cytosol_0. NAD-dependent malic enzyme (dme) (EC 1.1.1.39), encoded by RL_RS13790. Dme detected in bacteroid proteome
- Pyruvate + TPP + H+ => CO2 + 2-Hydroxyethyl-ThPP in the cytosol_0. pyruvate dehydrogenase complex E1 - thiamine diphosphate acetaldehyde transferase (EC 2.2.1.6), encoded by RL_RS11605 and RL_RS11610. PdhA and PdhB detected in bacteroid proteome; insertions in both genes cause growth defects on minimal media according to Wheatley et al. 2017
- Lipoamide + 2-Hydroxyethyl-ThPP <=> TPP + S-Acetyldihydrolipoamide in the cytosol_0. pyruvate dehydrogenase complex E1 - pyruvate dehydrogenase (EC 1.2.4.1), encoded by RL_RS11605 and RL_RS11610. PdhA and PdhB detected in bacteroid proteome; insertions in both genes cause growth defects on minimal media according to Wheatley et al. 2017
- 2-Oxoglutarate + TPP + H+ => CO2 + 3-Carboxy-1-hydroxypropyl-ThPP in the cytosol_0. 2-oxoglutarate dehydrogenase E1 component - reaction 1 (EC 1.2.4.2), encoded by RL_RS22870. SucA detected in bacteroid proteome; insertions cause growth defects on minimal media according to Wheatley et al. 2017
- Lipoamide + 3-Carboxy-1-hydroxypropyl-ThPP => TPP + S-Succinyldihydrolipoamide in the cytosol_0. 2-oxoglutarate dehydrogenase E1 component - reaction 2 (EC 1.2.4.2), encoded by RL_RS22870. SucA 2-fold increased in abundance in bacteroid proteome; insertions cause growth defects on minimal media according to Wheatley et al. 2017
- Succinyl-CoA + Dihydrolipoamide <=> CoA + S-Succinyldihydrolipoamide in the cytosol_0. 2-oxoglutarate dehydrogenase E2 component (EC 2.3.1.61), encoded by RL_RS22860. SucB detected in bacteroid proteome, gene 4-fold up-regulated; insertions cause growth defects on minimal media according to Wheatley et al. 2017
- Acetyl-CoA + Dihydrolipoamide <=> CoA + S-Acetyldihydrolipoamide in the cytosol_0. pyruvate dehydrogenase complex E2 - dihydrolipoyl transacetylase (EC 2.3.1.12), encoded by RL_RS11615. PdhC detected in bacteroid proteome; insertions cause growth defects on minimal media according to Wheatley et al. 2017
- ATP + Pyruvate + H2CO3 => ADP + Phosphate + Oxaloacetate + H+ in the cytosol_0. pyruvate carboxylase (EC 6.4.1.1), encoded by RL_RS23885. Protein detected in bacteroid proteome; insertions are detrimental to bacteroids according to Wheatley et al. 2020
- ATP + Oxaloacetate => ADP + CO2 + Phosphoenolpyruvate in the cytosol_0. phosphoenolpyruvate carboxykinase (EC 4.1.1.49), encoded by RL_RS00185. PckA detected in bacteroid proteome; insertions detrimental for bacteroids according to Wheatley et al. 2020
- ADP + Phosphoenolpyruvate + H+ => ATP + Pyruvate in the cytosol_0. pyruvate kinase (EC 2.7.1.40), encoded by RL_RS20955. PykA detected in bacteroid proteome; insertions cause growth defects on minimal media according to Wheatley et al. 2017; pyruvate kinase activity detected in R. leguminosarum MNF3841 according to McKay et al. 1988
- 2-Keto-3-deoxy-6-phosphogluconate <=> Pyruvate + Glyceraldehyde3-phosphate in the cytosol_0. 2-dehydro-3-deoxy-D-gluconate-6-phosphate D-glyceraldehyde-3-phosphate-lyase (EC 4.2.1.14), encoded by RL_RS21465. Eda detected in bacteroid proteome
- Glyceraldehyde3-phosphate <=> Glycerone-phosphate in the cytosol_0. triose phosphate isomerase (EC 5.3.1.1), encoded by RL_RS12945 or RL_RS33970. TpiA and TpiA2 detected in bacteroid proteome; insertions in tpiA2 cause growth defects on minimal media according to Wheatley et al. 2017
- D-fructose-1,6-bisphosphate <=> Glycerone-phosphate + Glyceraldehyde3-phosphate in the cytosol_0. fructose bisphosphate aldolase (EC 4.1.2.13), encoded by RL_RS20705 or RL_RS33070. Both proteins detected in bacteroid proteome; RL_RS33070 11-fold up-regulated in transcriptome
- NAD + Phosphate + Glyceraldehyde3-phosphate <=> NADH + H+ + 1,3-Bisphospho-D-glycerate in the cytosol_0. glyceraldehyde 3-phosphate dehydrogenase (EC 1.2.1.12), encoded by RL_RS20675. Gap detected in bacteroid proteome; insertions cause growth defects on minimal media according to Wheatley et al. 2017
- ATP + 3-Phosphoglycerate <=> ADP + 1,3-Bisphospho-D-glycerate in the cytosol_0. phosphoglycerate kinase (EC 2.7.2.3), encoded by RL_RS20700. Pgk detected in bacteroid proteome
- D-fructose-6-phosphate + Glyceraldehyde3-phosphate <=> D-Xylulose5-phosphate + D-Erythrose4-phosphate in the cytosol_0. transketolase - erythrulose-4-phosphate xylulose-5-phosphate (EC 2.2.1.1), encoded by RL_RS20670. CbbT detected in bacteroid proteome; insertions cause growth defects on minimal media according to Wheatley et al. 2017
- D-Ribulose5-phosphate <=> D-Xylulose5-phosphate in the cytosol_0. ribulose-5-phosphate epimerase (EC 5.1.3.1), encoded by RL_RS13395. Rpe detected in bacteroid proteome; insertions cause growth defects on minimal media according to Wheatley et al. 2017
- Glyceraldehyde3-phosphate + Sedoheptulose7-phosphate <=> ribose-5-phosphate + D-Xylulose5-phosphate in the cytosol_0. transketolase - ribose-5-phosphate xylulose-5-phosphate (EC 2.2.1.1), encoded by RL_RS20670. CbbT detected in bacteroid proteome; insertions cause growth defects on minimal media according to Wheatley et al. 2017; RL_RS29670 also annotated with this function, but apparently not essential
- ribose-5-phosphate <=> D-Ribulose5-phosphate in the cytosol_0. ribose-5-phosphate isomerase (EC 5.3.1.6), encoded by RL_RS13935 or RL_RS33975. RpiA and RpiB2 detected in bacteroid proteome; insertions cause growth defects on minimal media according to Wheatley et al. 2017
- Glyceraldehyde3-phosphate + Sedoheptulose7-phosphate <=> D-fructose-6-phosphate + D-Erythrose4-phosphate in the cytosol_0. transaldolase (EC 2.2.1.2), encoded by RL_RS21670. TalB detected in bacteroid proteome; transaldolase activity detected in bacteroids according to McKay et al. 1989
- PPi + D-fructose-6-phosphate <=> Phosphate + H+ + D-fructose-1,6-bisphosphate in the cytosol_0. Pyrophosphate:D-fructose-6-phosphate 1-phosphotransferase (EC 2.7.1.90), encoded by RL_RS17105. Pfp identified in bacteroid proteome
- beta-D-Glucose 6-phosphate <=> D-fructose-6-phosphate in the cytosol_0. glucose-6-phosphate isomerase - reaction 1 (EC 5.3.1.9), encoded by RL_RS02635. Pgi detected in bacteroid proteome; Insertions cause growth defects on minimal media according to Wheatley et al. 2017
- ATP + D-Fructose <=> ADP + H+ + D-fructose-6-phosphate in the cytosol_0. D-fructose 6-phosphotransferase (EC 2.7.1.1), encoded by RL_RS02625 and RL_RS25550. Frk detected in bacteroid proteome; insertions in both genes detrtimental to bacteroids according to Wheatley et al. 2020
- 2-Phospho-D-glycerate <=> H2O + Phosphoenolpyruvate in the cytosol_0. phosphopyruvate hydratase - enolase (EC 4.2.1.11), encoded by RL_RS11595. Eno detected in bacteroid proteome; insertions cause growth defects in minimal media according to Wheatley et al. 2017
- NAD + L-Malate <=> NADH + Oxaloacetate + H+ in the cytosol_0. NAD-dependent malate dehydrogenase (EC 1.1.1.37), encoded by RL_RS22890. Mdh detected in bacteroid proteome; insertions cause growth defects on minimal media according to Wheatley et al. 2017
- H2O + Acetyl-CoA + Oxaloacetate => CoA + H+ + Citrate in the cytosol_0. citrate synthase (EC 2.3.3.1), encoded by RL_RS11570. GltA detected in bacteroid proteome, gene up-regulated in bacteroids; insertions cause growth defects on minimal media according to Wheatley et al. 2017
- Citrate <=> Isocitrate in the cytosol_0. citrate hydroxymutase (EC 4.2.1.3), encoded by RL_RS23365. AcnA detected in bacteroid proteome; gene essential for growth on minimal media according to Wheatley et al. 2017
- NADP + Isocitrate <=> NADPH + H+ + Oxalosuccinate in the cytosol_0. isocitrate dehydrogenase- reaction 1 (EC 1.1.1.42), encoded by RL_RS13585. Icd detected in bacteroid proteome; insertions cause growth defects on complete media according to Wheatley et al. 2020
- H+ + Oxalosuccinate => CO2 + 2-Oxoglutarate in the cytosol_0. isocitrate dehydrogenase- reaction 2 (EC 1.1.1.42), encoded by RL_RS13585. Icd detected in bacteroid proteome; insertions cause growth defects on complete medium according to Wheatley et al. 2020
- NADP + L-Malate => NADPH + CO2 + Pyruvate in the cytosol_0. NADP-dependent malic enzyme (tme) (EC 1.1.1.40), encoded by RL_RS02125. Tme detected in bacteroid proteome
- ATP + CoA + Succinate <=> ADP + Phosphate + Succinyl-CoA in the cytosol_0. succinate-CoA synthetase (EC 6.2.1.5), encoded by RL_RS22875 and RL_RS22885. SucD and SucC detected in proteome; insertions in both genes cause growth defects on minimal media according to Wheatley et al. 2017
- FAD + Succinate <=> Fumarate + FADH2 in the cytosol_0. succinate dehydrogenase (EC 1.3.5.1), encoded by RL_RS22910 and RL_RS22920 and RL_RS22925 and RL_RS22915. SdhA and SdhB detected in bacteroid proteome; insertions in all genes cause growth defects on minimal media according to Wheatley et al. 2017
- L-Malate <=> H2O + Fumarate in the cytosol_0. fumarate hydratase (EC 4.2.1.2), encoded by RL_RS13950 or RL_RS13960. FumA and FumC detected in bacteroid proteome
- Glucose-1-phosphate <=> D-glucose-6-phosphate in the cytosol_0. glucose-1-phosphate phosphomutase (EC 5.4.2.2), encoded by RL_RS21240. Pgm detected in bacteroid proteome; insertions cause growth defects on minimal media according to Wheatley et al. 2017
- NADP + D-glucose-6-phosphate <=> NADPH + H+ + 6-phospho-D-glucono-1-5-lactone in the cytosol_0. glucose-6-phosphate 1-dehydrogenase (EC 1.1.1.49), encoded by RL_RS03945. Zwf1 detected in bacteroid proteome; insertions cause growth defects on minimal media according to Wheatley et al. 2017
- H2O + 6-phospho-D-glucono-1-5-lactone => H+ + 6-Phospho-D-gluconate in the cytosol_0. phosphogluconolactonase (EC 3.1.1.31), encoded by RL_RS03940. Pgl detected in bacteroid proteome; insertions cause growth defects on minimal media according to Wheatley et al. 2017
- NADP + 6-Phospho-D-gluconate => NADPH + CO2 + D-Ribulose5-phosphate in the cytosol_0. 6-Phospho-D-gluconate:NADP+ 2-oxidoreductase (decarboxylating) (EC 1.1.1.44), encoded by RL_RS14495 or RL_RS20625. Gnd and GntZ detected in bacteroid proteome
- 6-Phospho-D-gluconate => H2O + 2-Keto-3-deoxy-6-phosphogluconate in the cytosol_0. phosphogluconate dehydratase (EC 4.2.1.12), encoded by RL_RS03935. Edd detected in bacteroid proteome; insertions cause growth defects on minimal media according to Wheatley et al. 2017
- D-glucose-6-phosphate <=> beta-D-Glucose 6-phosphate in the cytosol_0. glucose-6-phosphate isomerase - reaction 2 (EC 5.1.3.15), encoded by RL_RS02635. Pgi detected in bacteroid proteome; insertions cause growth defects on minimal media according to Wheatley et al. 2017
- ATP + D-Glucose <=> ADP + H+ + D-glucose-6-phosphate in the cytosol_0. D-glucose 6-phosphotransferase (EC 2.7.1.1), encoded by RL_RS00960. Glk detected in bacteroid proteome
- 2-Phospho-D-glycerate <=> 3-Phosphoglycerate in the cytosol_0. phosphoglycerate mutase (EC 5.4.2.11), encoded by RL_RS00945. GpmA detected in bacteroid proteome; insertions cause growth defects on minimal media according to Wheatley et al. 2017
- NAD + Dihydrolipoamide <=> NADH + H+ + Lipoamide in the cytosol_0. pyruvate dehydrogenase complex E3 - dihydrolipoamide dehydrogenase (EC 1.8.1.4), encoded by RL_RS11630. LpdA1 detected in bacteroid proteome; insertions cause growth defects on minimal media according to Wheatley et al. 2017
- NAD + Dihydrolipoamide <=> NADH + H+ + Lipoamide in the cytosol_0. 2-oxoglutarate dehydrogenase E3 component (EC 1.8.1.4), encoded by RL_RS22840. LpdA2 detected in bacteroid proteome; insertions cause growth defects on minimal media according to Wheatley et al. 2017
- H2O + Sucrose => D-Glucose + D-Fructose in the cytosol_0. sucrose hydrolase (EC 3.2.1.48), encoded by RL_RS03920 or RL_RS35695. Both proteins detected in bacteroid proteome